One subsystem of tarmod2 (hongzhonglu/AlphaGEM), a genome-scale metabolic model of Saccharomyces cerevisiae S288C: 357 reactions and 40 genes (part 2 of 3).

- diglyceride (1-16:0, 2-18:1) + phosphatidylcholine (1-18:1, 2-16:1) <=> triglyceride (1-16:0, 2-18:1, 3-16:1) + 1-acylglycerophosphocholine (18:1) in the erm. PC (1-18:1, 2-16:1) diacylglycerol (1-16:0, 2-18:1) acyltransferase, ER membrane (EC 2.3.1.158), encoded by A0A1D8PCB0. PMID 22345606.
- diglyceride (1-16:0, 2-18:1) + phosphatidylcholine (1-18:1, 2-18:1) <=> triglyceride (1-16:0, 2-18:1, 3-18:1) + 1-acylglycerophosphocholine (18:1) in the erm. PC (1-18:1, 2-18:1) diacylglycerol (1-16:0, 2-18:1) acyltransferase, ER membrane (EC 2.3.1.158), encoded by A0A1D8PCB0. PMID 22345606.
- diglyceride (1-16:0, 2-18:1) + phosphatidylethanolamine (1-16:0, 2-18:1) <=> triglyceride (1-16:0, 2-18:1, 3-18:1) + 1-acylglycerophosphoethanolamine (16:0) in the erm. PE (1-16:0, 2-18:1) diacylglycerol (1-16:0, 2-18:1) acyltransferase, ER membrane (EC 2.3.1.158), encoded by A0A1D8PCB0. PMID 22345606.
- diglyceride (1-16:0, 2-18:1) + phosphatidylethanolamine (1-16:1, 2-18:1) <=> triglyceride (1-16:0, 2-18:1, 3-18:1) + 1-acylglycerophosphoethanolamine (16:1) in the erm. PE (1-16:1, 2-18:1) diacylglycerol (1-16:0, 2-18:1) acyltransferase, ER membrane (EC 2.3.1.158), encoded by A0A1D8PCB0. PMID 22345606.
- diglyceride (1-16:0, 2-18:1) + phosphatidylethanolamine (1-18:0, 2-18:1) <=> triglyceride (1-16:0, 2-18:1, 3-18:1) + 1-acylglycerophosphoethanolamine (18:0) in the erm. PE (1-18:0, 2-18:1) diacylglycerol (1-16:0, 2-18:1) acyltransferase, ER membrane (EC 2.3.1.158), encoded by A0A1D8PCB0. PMID 22345606.
- diglyceride (1-16:0, 2-18:1) + phosphatidylethanolamine (1-18:1, 2-18:1) <=> triglyceride (1-16:0, 2-18:1, 3-18:1) + 1-acylglycerophosphoethanolamine (18:1) in the erm. PE (1-18:1, 2-18:1) diacylglycerol (1-16:0, 2-18:1) acyltransferase, ER membrane (EC 2.3.1.158), encoded by A0A1D8PCB0. PMID 22345606.
- diglyceride (1-16:0, 2-18:1) + phosphatidylcholine (1-16:0, 2-18:1) <=> triglyceride (1-16:0, 2-18:1, 3-18:1) + 1-acylglycerophosphocholine (16:0) in the erm. PC (1-16:0, 2-18:1) diacylglycerol (1-16:0, 2-18:1) acyltransferase, ER membrane (EC 2.3.1.158), encoded by A0A1D8PCB0. PMID 22345606.
- diglyceride (1-16:0, 2-18:1) + phosphatidylcholine (1-16:1, 2-18:1) <=> triglyceride (1-16:0, 2-18:1, 3-18:1) + 1-acylglycerophosphocholine (16:1) in the erm. PC (1-16:1, 2-18:1) diacylglycerol (1-16:0, 2-18:1) acyltransferase, ER membrane (EC 2.3.1.158), encoded by A0A1D8PCB0. PMID 22345606.
- diglyceride (1-16:0, 2-18:1) + phosphatidylcholine (1-18:0, 2-18:1) <=> triglyceride (1-16:0, 2-18:1, 3-18:1) + 1-acylglycerophosphocholine (18:0) in the erm. PC (1-18:0, 2-18:1) diacylglycerol (1-16:0, 2-18:1) acyltransferase, ER membrane (EC 2.3.1.158), encoded by A0A1D8PCB0. PMID 22345606.
- diglyceride (1-16:1, 2-18:1) + phosphatidylcholine (1-18:0, 2-16:1) <=> triglyceride (1-16:1, 2-18:1, 3-16:1) + 1-acylglycerophosphocholine (18:0) in the erm. PC (1-18:0, 2-16:1) diacylglycerol (1-16:1, 2-18:1) acyltransferase, ER membrane (EC 2.3.1.158), encoded by A0A1D8PCB0. PMID 22345606.
- diglyceride (1-16:1, 2-18:1) + phosphatidylethanolamine (1-16:0, 2-16:1) <=> triglyceride (1-16:1, 2-18:1, 3-16:1) + 1-acylglycerophosphoethanolamine (16:0) in the erm. PE (1-16:0, 2-16:1) diacylglycerol (1-16:1, 2-18:1) acyltransferase, ER membrane (EC 2.3.1.158), encoded by A0A1D8PCB0. PMID 22345606.
- diglyceride (1-16:1, 2-18:1) + phosphatidylethanolamine (1-16:1, 2-16:1) <=> triglyceride (1-16:1, 2-18:1, 3-16:1) + 1-acylglycerophosphoethanolamine (16:1) in the erm. PE (1-16:1, 2-16:1) diacylglycerol (1-16:1, 2-18:1) acyltransferase, ER membrane (EC 2.3.1.158), encoded by A0A1D8PCB0. PMID 22345606.
- diglyceride (1-16:1, 2-18:1) + phosphatidylethanolamine (1-18:0, 2-16:1) <=> triglyceride (1-16:1, 2-18:1, 3-16:1) + 1-acylglycerophosphoethanolamine (18:0) in the erm. PE (1-18:0, 2-16:1) diacylglycerol (1-16:1, 2-18:1) acyltransferase, ER membrane (EC 2.3.1.158), encoded by A0A1D8PCB0. PMID 22345606.
- diglyceride (1-16:1, 2-18:1) + phosphatidylethanolamine (1-18:1, 2-16:1) <=> triglyceride (1-16:1, 2-18:1, 3-16:1) + 1-acylglycerophosphoethanolamine (18:1) in the erm. PE (1-18:1, 2-16:1) diacylglycerol (1-16:1, 2-18:1) acyltransferase, ER membrane (EC 2.3.1.158), encoded by A0A1D8PCB0. PMID 22345606.
- diglyceride (1-16:1, 2-18:1) + phosphatidylcholine (1-16:0, 2-16:1) <=> triglyceride (1-16:1, 2-18:1, 3-16:1) + 1-acylglycerophosphocholine (16:0) in the erm. PC (1-16:0, 2-16:1) diacylglycerol (1-16:1, 2-18:1) acyltransferase, ER membrane (EC 2.3.1.158), encoded by A0A1D8PCB0. PMID 22345606.
- diglyceride (1-16:1, 2-18:1) + phosphatidylcholine (1-16:1, 2-16:1) <=> triglyceride (1-16:1, 2-18:1, 3-16:1) + 1-acylglycerophosphocholine (16:1) in the erm. PC (1-16:1, 2-16:1) diacylglycerol (1-16:1, 2-18:1) acyltransferase, ER membrane (EC 2.3.1.158), encoded by A0A1D8PCB0. PMID 22345606.
- diglyceride (1-16:1, 2-18:1) + phosphatidylcholine (1-18:1, 2-16:1) <=> triglyceride (1-16:1, 2-18:1, 3-16:1) + 1-acylglycerophosphocholine (18:1) in the erm. PC (1-18:1, 2-16:1) diacylglycerol (1-16:1, 2-18:1) acyltransferase, ER membrane (EC 2.3.1.158), encoded by A0A1D8PCB0. PMID 22345606.
- diglyceride (1-16:1, 2-18:1) + phosphatidylcholine (1-18:1, 2-18:1) <=> triglyceride (1-16:1, 2-18:1, 3-18:1) + 1-acylglycerophosphocholine (18:1) in the erm. PC (1-18:1, 2-18:1) diacylglycerol (1-16:1, 2-18:1) acyltransferase, ER membrane (EC 2.3.1.158), encoded by A0A1D8PCB0. PMID 22345606.
- diglyceride (1-16:1, 2-18:1) + phosphatidylethanolamine (1-16:0, 2-18:1) <=> triglyceride (1-16:1, 2-18:1, 3-18:1) + 1-acylglycerophosphoethanolamine (16:0) in the erm. PE (1-16:0, 2-18:1) diacylglycerol (1-16:1, 2-18:1) acyltransferase, ER membrane (EC 2.3.1.158), encoded by A0A1D8PCB0. PMID 22345606.
- diglyceride (1-16:1, 2-18:1) + phosphatidylethanolamine (1-16:1, 2-18:1) <=> triglyceride (1-16:1, 2-18:1, 3-18:1) + 1-acylglycerophosphoethanolamine (16:1) in the erm. PE (1-16:1, 2-18:1) diacylglycerol (1-16:1, 2-18:1) acyltransferase, ER membrane (EC 2.3.1.158), encoded by A0A1D8PCB0. PMID 22345606.
- diglyceride (1-16:1, 2-18:1) + phosphatidylethanolamine (1-18:0, 2-18:1) <=> triglyceride (1-16:1, 2-18:1, 3-18:1) + 1-acylglycerophosphoethanolamine (18:0) in the erm. PE (1-18:0, 2-18:1) diacylglycerol (1-16:1, 2-18:1) acyltransferase, ER membrane (EC 2.3.1.158), encoded by A0A1D8PCB0. PMID 22345606.
- diglyceride (1-16:1, 2-18:1) + phosphatidylethanolamine (1-18:1, 2-18:1) <=> triglyceride (1-16:1, 2-18:1, 3-18:1) + 1-acylglycerophosphoethanolamine (18:1) in the erm. PE (1-18:1, 2-18:1) diacylglycerol (1-16:1, 2-18:1) acyltransferase, ER membrane (EC 2.3.1.158), encoded by A0A1D8PCB0. PMID 22345606.
- diglyceride (1-16:1, 2-18:1) + phosphatidylcholine (1-16:0, 2-18:1) <=> triglyceride (1-16:1, 2-18:1, 3-18:1) + 1-acylglycerophosphocholine (16:0) in the erm. PC (1-16:0, 2-18:1) diacylglycerol (1-16:1, 2-18:1) acyltransferase, ER membrane (EC 2.3.1.158), encoded by A0A1D8PCB0. PMID 22345606.
- diglyceride (1-16:1, 2-18:1) + phosphatidylcholine (1-16:1, 2-18:1) <=> triglyceride (1-16:1, 2-18:1, 3-18:1) + 1-acylglycerophosphocholine (16:1) in the erm. PC (1-16:1, 2-18:1) diacylglycerol (1-16:1, 2-18:1) acyltransferase, ER membrane (EC 2.3.1.158), encoded by A0A1D8PCB0. PMID 22345606.
- diglyceride (1-16:1, 2-18:1) + phosphatidylcholine (1-18:0, 2-18:1) <=> triglyceride (1-16:1, 2-18:1, 3-18:1) + 1-acylglycerophosphocholine (18:0) in the erm. PC (1-18:0, 2-18:1) diacylglycerol (1-16:1, 2-18:1) acyltransferase, ER membrane (EC 2.3.1.158), encoded by A0A1D8PCB0. PMID 22345606.
- diglyceride (1-18:0, 2-18:1) + phosphatidylcholine (1-18:0, 2-16:1) <=> triglyceride (1-18:0, 2-18:1, 3-16:1) + 1-acylglycerophosphocholine (18:0) in the erm. PC (1-18:0, 2-16:1) diacylglycerol (1-18:0, 2-18:1) acyltransferase, ER membrane (EC 2.3.1.158), encoded by A0A1D8PCB0. PMID 22345606.
- diglyceride (1-18:0, 2-18:1) + phosphatidylethanolamine (1-16:0, 2-16:1) <=> triglyceride (1-18:0, 2-18:1, 3-16:1) + 1-acylglycerophosphoethanolamine (16:0) in the erm. PE (1-16:0, 2-16:1) diacylglycerol (1-18:0, 2-18:1) acyltransferase, ER membrane (EC 2.3.1.158), encoded by A0A1D8PCB0. PMID 22345606.
- diglyceride (1-18:0, 2-18:1) + phosphatidylethanolamine (1-16:1, 2-16:1) <=> triglyceride (1-18:0, 2-18:1, 3-16:1) + 1-acylglycerophosphoethanolamine (16:1) in the erm. PE (1-16:1, 2-16:1) diacylglycerol (1-18:0, 2-18:1) acyltransferase, ER membrane (EC 2.3.1.158), encoded by A0A1D8PCB0. PMID 22345606.
- diglyceride (1-18:0, 2-18:1) + phosphatidylethanolamine (1-18:0, 2-16:1) <=> triglyceride (1-18:0, 2-18:1, 3-16:1) + 1-acylglycerophosphoethanolamine (18:0) in the erm. PE (1-18:0, 2-16:1) diacylglycerol (1-18:0, 2-18:1) acyltransferase, ER membrane (EC 2.3.1.158), encoded by A0A1D8PCB0. PMID 22345606.
- diglyceride (1-18:0, 2-18:1) + phosphatidylethanolamine (1-18:1, 2-16:1) <=> triglyceride (1-18:0, 2-18:1, 3-16:1) + 1-acylglycerophosphoethanolamine (18:1) in the erm. PE (1-18:1, 2-16:1) diacylglycerol (1-18:0, 2-18:1) acyltransferase, ER membrane (EC 2.3.1.158), encoded by A0A1D8PCB0. PMID 22345606.
- diglyceride (1-18:0, 2-18:1) + phosphatidylcholine (1-16:0, 2-16:1) <=> triglyceride (1-18:0, 2-18:1, 3-16:1) + 1-acylglycerophosphocholine (16:0) in the erm. PC (1-16:0, 2-16:1) diacylglycerol (1-18:0, 2-18:1) acyltransferase, ER membrane (EC 2.3.1.158), encoded by A0A1D8PCB0. PMID 22345606.
- diglyceride (1-18:0, 2-18:1) + phosphatidylcholine (1-16:1, 2-16:1) <=> triglyceride (1-18:0, 2-18:1, 3-16:1) + 1-acylglycerophosphocholine (16:1) in the erm. PC (1-16:1, 2-16:1) diacylglycerol (1-18:0, 2-18:1) acyltransferase, ER membrane (EC 2.3.1.158), encoded by A0A1D8PCB0. PMID 22345606.
- diglyceride (1-18:0, 2-18:1) + phosphatidylcholine (1-18:1, 2-16:1) <=> triglyceride (1-18:0, 2-18:1, 3-16:1) + 1-acylglycerophosphocholine (18:1) in the erm. PC (1-18:1, 2-16:1) diacylglycerol (1-18:0, 2-18:1) acyltransferase, ER membrane (EC 2.3.1.158), encoded by A0A1D8PCB0. PMID 22345606.
- diglyceride (1-18:0, 2-18:1) + phosphatidylcholine (1-18:1, 2-18:1) <=> triglyceride (1-18:0, 2-18:1, 3-18:1) + 1-acylglycerophosphocholine (18:1) in the erm. PC (1-18:1, 2-18:1) diacylglycerol (1-18:0, 2-18:1) acyltransferase, ER membrane (EC 2.3.1.158), encoded by A0A1D8PCB0. PMID 22345606.
- diglyceride (1-18:0, 2-18:1) + phosphatidylethanolamine (1-16:0, 2-18:1) <=> triglyceride (1-18:0, 2-18:1, 3-18:1) + 1-acylglycerophosphoethanolamine (16:0) in the erm. PE (1-16:0, 2-18:1) diacylglycerol (1-18:0, 2-18:1) acyltransferase, ER membrane (EC 2.3.1.158), encoded by A0A1D8PCB0. PMID 22345606.
- diglyceride (1-18:0, 2-18:1) + phosphatidylethanolamine (1-16:1, 2-18:1) <=> triglyceride (1-18:0, 2-18:1, 3-18:1) + 1-acylglycerophosphoethanolamine (16:1) in the erm. PE (1-16:1, 2-18:1) diacylglycerol (1-18:0, 2-18:1) acyltransferase, ER membrane (EC 2.3.1.158), encoded by A0A1D8PCB0. PMID 22345606.
- diglyceride (1-18:0, 2-18:1) + phosphatidylethanolamine (1-18:0, 2-18:1) <=> triglyceride (1-18:0, 2-18:1, 3-18:1) + 1-acylglycerophosphoethanolamine (18:0) in the erm. PE (1-18:0, 2-18:1) diacylglycerol (1-18:0, 2-18:1) acyltransferase, ER membrane (EC 2.3.1.158), encoded by A0A1D8PCB0. PMID 22345606.
- diglyceride (1-18:0, 2-18:1) + phosphatidylethanolamine (1-18:1, 2-18:1) <=> triglyceride (1-18:0, 2-18:1, 3-18:1) + 1-acylglycerophosphoethanolamine (18:1) in the erm. PE (1-18:1, 2-18:1) diacylglycerol (1-18:0, 2-18:1) acyltransferase, ER membrane (EC 2.3.1.158), encoded by A0A1D8PCB0. PMID 22345606.
- diglyceride (1-18:0, 2-18:1) + phosphatidylcholine (1-16:0, 2-18:1) <=> triglyceride (1-18:0, 2-18:1, 3-18:1) + 1-acylglycerophosphocholine (16:0) in the erm. PC (1-16:0, 2-18:1) diacylglycerol (1-18:0, 2-18:1) acyltransferase, ER membrane (EC 2.3.1.158), encoded by A0A1D8PCB0. PMID 22345606.
- diglyceride (1-18:0, 2-18:1) + phosphatidylcholine (1-16:1, 2-18:1) <=> triglyceride (1-18:0, 2-18:1, 3-18:1) + 1-acylglycerophosphocholine (16:1) in the erm. PC (1-16:1, 2-18:1) diacylglycerol (1-18:0, 2-18:1) acyltransferase, ER membrane (EC 2.3.1.158), encoded by A0A1D8PCB0. PMID 22345606.
- diglyceride (1-18:0, 2-18:1) + phosphatidylcholine (1-18:0, 2-18:1) <=> triglyceride (1-18:0, 2-18:1, 3-18:1) + 1-acylglycerophosphocholine (18:0) in the erm. PC (1-18:0, 2-18:1) diacylglycerol (1-18:0, 2-18:1) acyltransferase, ER membrane (EC 2.3.1.158), encoded by A0A1D8PCB0. PMID 22345606.
- diglyceride (1-18:1, 2-18:1) + phosphatidylcholine (1-18:0, 2-16:1) <=> triglyceride (1-18:1, 2-18:1, 3-16:1) + 1-acylglycerophosphocholine (18:0) in the erm. PC (1-18:0, 2-16:1) diacylglycerol (1-18:1, 2-18:1) acyltransferase, ER membrane (EC 2.3.1.158), encoded by A0A1D8PCB0. PMID 22345606.
- diglyceride (1-18:1, 2-18:1) + phosphatidylethanolamine (1-16:0, 2-16:1) <=> triglyceride (1-18:1, 2-18:1, 3-16:1) + 1-acylglycerophosphoethanolamine (16:0) in the erm. PE (1-16:0, 2-16:1) diacylglycerol (1-18:1, 2-18:1) acyltransferase, ER membrane (EC 2.3.1.158), encoded by A0A1D8PCB0. PMID 22345606.
- diglyceride (1-18:1, 2-18:1) + phosphatidylethanolamine (1-16:1, 2-16:1) <=> triglyceride (1-18:1, 2-18:1, 3-16:1) + 1-acylglycerophosphoethanolamine (16:1) in the erm. PE (1-16:1, 2-16:1) diacylglycerol (1-18:1, 2-18:1) acyltransferase, ER membrane (EC 2.3.1.158), encoded by A0A1D8PCB0. PMID 22345606.
- diglyceride (1-18:1, 2-18:1) + phosphatidylethanolamine (1-18:0, 2-16:1) <=> triglyceride (1-18:1, 2-18:1, 3-16:1) + 1-acylglycerophosphoethanolamine (18:0) in the erm. PE (1-18:0, 2-16:1) diacylglycerol (1-18:1, 2-18:1) acyltransferase, ER membrane (EC 2.3.1.158), encoded by A0A1D8PCB0. PMID 22345606.
- diglyceride (1-18:1, 2-18:1) + phosphatidylethanolamine (1-18:1, 2-16:1) <=> triglyceride (1-18:1, 2-18:1, 3-16:1) + 1-acylglycerophosphoethanolamine (18:1) in the erm. PE (1-18:1, 2-16:1) diacylglycerol (1-18:1, 2-18:1) acyltransferase, ER membrane (EC 2.3.1.158), encoded by A0A1D8PCB0. PMID 22345606.
- diglyceride (1-18:1, 2-18:1) + phosphatidylcholine (1-16:0, 2-16:1) <=> triglyceride (1-18:1, 2-18:1, 3-16:1) + 1-acylglycerophosphocholine (16:0) in the erm. PC (1-16:0, 2-16:1) diacylglycerol (1-18:1, 2-18:1) acyltransferase, ER membrane (EC 2.3.1.158), encoded by A0A1D8PCB0. PMID 22345606.
- diglyceride (1-18:1, 2-18:1) + phosphatidylcholine (1-16:1, 2-16:1) <=> triglyceride (1-18:1, 2-18:1, 3-16:1) + 1-acylglycerophosphocholine (16:1) in the erm. PC (1-16:1, 2-16:1) diacylglycerol (1-18:1, 2-18:1) acyltransferase, ER membrane (EC 2.3.1.158), encoded by A0A1D8PCB0. PMID 22345606.
- diglyceride (1-18:1, 2-18:1) + phosphatidylcholine (1-18:1, 2-16:1) <=> triglyceride (1-18:1, 2-18:1, 3-16:1) + 1-acylglycerophosphocholine (18:1) in the erm. PC (1-18:1, 2-16:1) diacylglycerol (1-18:1, 2-18:1) acyltransferase, ER membrane (EC 2.3.1.158), encoded by A0A1D8PCB0. PMID 22345606.
- diglyceride (1-18:1, 2-18:1) + phosphatidylcholine (1-18:1, 2-18:1) <=> triglyceride (1-18:1, 2-18:1, 3-18:1) + 1-acylglycerophosphocholine (18:1) in the erm. PC (1-18:1, 2-18:1) diacylglycerol (1-18:1, 2-18:1) acyltransferase, ER membrane (EC 2.3.1.158), encoded by A0A1D8PCB0. PMID 22345606.
- diglyceride (1-18:1, 2-18:1) + phosphatidylethanolamine (1-16:0, 2-18:1) <=> triglyceride (1-18:1, 2-18:1, 3-18:1) + 1-acylglycerophosphoethanolamine (16:0) in the erm. PE (1-16:0, 2-18:1) diacylglycerol (1-18:1, 2-18:1) acyltransferase, ER membrane (EC 2.3.1.158), encoded by A0A1D8PCB0. PMID 22345606.
- diglyceride (1-18:1, 2-18:1) + phosphatidylethanolamine (1-16:1, 2-18:1) <=> triglyceride (1-18:1, 2-18:1, 3-18:1) + 1-acylglycerophosphoethanolamine (16:1) in the erm. PE (1-16:1, 2-18:1) diacylglycerol (1-18:1, 2-18:1) acyltransferase, ER membrane (EC 2.3.1.158), encoded by A0A1D8PCB0. PMID 22345606.
- diglyceride (1-18:1, 2-18:1) + phosphatidylethanolamine (1-18:0, 2-18:1) <=> triglyceride (1-18:1, 2-18:1, 3-18:1) + 1-acylglycerophosphoethanolamine (18:0) in the erm. PE (1-18:0, 2-18:1) diacylglycerol (1-18:1, 2-18:1) acyltransferase, ER membrane (EC 2.3.1.158), encoded by A0A1D8PCB0. PMID 22345606.
- diglyceride (1-18:1, 2-18:1) + phosphatidylethanolamine (1-18:1, 2-18:1) <=> triglyceride (1-18:1, 2-18:1, 3-18:1) + 1-acylglycerophosphoethanolamine (18:1) in the erm. PE (1-18:1, 2-18:1) diacylglycerol (1-18:1, 2-18:1) acyltransferase, ER membrane (EC 2.3.1.158), encoded by A0A1D8PCB0. PMID 22345606.
- diglyceride (1-18:1, 2-18:1) + phosphatidylcholine (1-16:0, 2-18:1) <=> triglyceride (1-18:1, 2-18:1, 3-18:1) + 1-acylglycerophosphocholine (16:0) in the erm. PC (1-16:0, 2-18:1) diacylglycerol (1-18:1, 2-18:1) acyltransferase, ER membrane (EC 2.3.1.158), encoded by A0A1D8PCB0. PMID 22345606.
- diglyceride (1-18:1, 2-18:1) + phosphatidylcholine (1-16:1, 2-18:1) <=> triglyceride (1-18:1, 2-18:1, 3-18:1) + 1-acylglycerophosphocholine (16:1) in the erm. PC (1-16:1, 2-18:1) diacylglycerol (1-18:1, 2-18:1) acyltransferase, ER membrane (EC 2.3.1.158), encoded by A0A1D8PCB0. PMID 22345606.
- diglyceride (1-18:1, 2-18:1) + phosphatidylcholine (1-18:0, 2-18:1) <=> triglyceride (1-18:1, 2-18:1, 3-18:1) + 1-acylglycerophosphocholine (18:0) in the erm. PC (1-18:0, 2-18:1) diacylglycerol (1-18:1, 2-18:1) acyltransferase, ER membrane (EC 2.3.1.158), encoded by A0A1D8PCB0. PMID 22345606.
- palmitoleoyl-CoA(4-) + diglyceride (1-16:0, 2-18:1) => CoA + triglyceride (1-16:0, 2-18:1, 3-16:1) in the erm. diacylglycerol acyltransferase (1-16:0, 2-18:1, 3-16:1), ER membrane (EC 2.3.1.20, 2.3.1.22, 2.3.1.26), encoded by Q59Z52 or Q59SS8. PMID 22345606.
- palmitoleoyl-CoA(4-) + diglyceride (1-16:1, 2-16:1) => CoA + triglyceride (1-16:1, 2-16:1, 3-16:1) in the erm. diacylglycerol acyltransferase (1-16:1, 2-16:1, 3-16:1), ER membrane (EC 2.3.1.20, 2.3.1.22, 2.3.1.26), encoded by Q59Z52 or Q59SS8. PMID 22345606.
- palmitoleoyl-CoA(4-) + diglyceride (1-16:1, 2-18:1) => CoA + triglyceride (1-16:1, 2-18:1, 3-16:1) in the erm. diacylglycerol acyltransferase (1-16:1, 2-18:1, 3-16:1), ER membrane (EC 2.3.1.20, 2.3.1.22, 2.3.1.26), encoded by Q59Z52 or Q59SS8. PMID 22345606.
- palmitoleoyl-CoA(4-) + diglyceride (1-18:0, 2-16:1) => CoA + triglyceride (1-18:0, 2-16:1, 3-16:1) in the erm. diacylglycerol acyltransferase (1-18:0, 2-16:1, 3-16:1), ER membrane (EC 2.3.1.20, 2.3.1.22, 2.3.1.26), encoded by Q59Z52 or Q59SS8. PMID 22345606.
- palmitoleoyl-CoA(4-) + diglyceride (1-18:0, 2-18:1) => CoA + triglyceride (1-18:0, 2-18:1, 3-16:1) in the erm. diacylglycerol acyltransferase (1-18:0, 2-18:1, 3-16:1), ER membrane (EC 2.3.1.20, 2.3.1.22, 2.3.1.26), encoded by Q59Z52 or Q59SS8. PMID 22345606.
- palmitoleoyl-CoA(4-) + diglyceride (1-18:1, 2-16:1) => CoA + triglyceride (1-18:1, 2-16:1, 3-16:1) in the erm. diacylglycerol acyltransferase (1-18:1, 2-16:1, 3-16:1), ER membrane (EC 2.3.1.20, 2.3.1.22, 2.3.1.26), encoded by Q59Z52 or Q59SS8. PMID 22345606.
- palmitoleoyl-CoA(4-) + diglyceride (1-18:1, 2-18:1) => CoA + triglyceride (1-18:1, 2-18:1, 3-16:1) in the erm. diacylglycerol acyltransferase (1-18:1, 2-18:1, 3-16:1), ER membrane (EC 2.3.1.20, 2.3.1.22, 2.3.1.26), encoded by Q59Z52 or Q59SS8. PMID 22345606.
- stearoyl-CoA + diglyceride (1-16:0, 2-16:1) => CoA + triglyceride (1-16:0, 2-16:1, 3-18:0) in the erm. diacylglycerol acyltransferase (1-16:0, 2-16:1, 3-18:0), ER membrane (EC 2.3.1.20, 2.3.1.22, 2.3.1.26), encoded by Q59Z52 or Q59SS8. PMID 22345606.
- stearoyl-CoA + diglyceride (1-16:0, 2-18:1) => CoA + triglyceride (1-16:0, 2-18:1, 3-18:0) in the erm. diacylglycerol acyltransferase (1-16:0, 2-18:1, 3-18:0), ER membrane (EC 2.3.1.20, 2.3.1.22, 2.3.1.26), encoded by Q59Z52 or Q59SS8. PMID 22345606.
- stearoyl-CoA + diglyceride (1-16:1, 2-16:1) => CoA + triglyceride (1-16:1, 2-16:1, 3-18:0) in the erm. diacylglycerol acyltransferase (1-16:1, 2-16:1, 3-18:0), ER membrane (EC 2.3.1.20, 2.3.1.22, 2.3.1.26), encoded by Q59Z52 or Q59SS8. PMID 22345606.
- stearoyl-CoA + diglyceride (1-16:1, 2-18:1) => CoA + triglyceride (1-16:1, 2-18:1, 3-18:0) in the erm. diacylglycerol acyltransferase (1-16:1, 2-18:1, 3-18:0), ER membrane (EC 2.3.1.20, 2.3.1.22, 2.3.1.26), encoded by Q59Z52 or Q59SS8. PMID 22345606.
- stearoyl-CoA + diglyceride (1-18:0, 2-16:1) => CoA + triglyceride (1-18:0, 2-16:1, 3-18:0) in the erm. diacylglycerol acyltransferase (1-18:0, 2-16:1, 3-18:0), ER membrane (EC 2.3.1.20, 2.3.1.22, 2.3.1.26), encoded by Q59Z52 or Q59SS8. PMID 22345606.
- stearoyl-CoA + diglyceride (1-18:0, 2-18:1) => CoA + triglyceride (1-18:0, 2-18:1, 3-18:0) in the erm. diacylglycerol acyltransferase (1-18:0, 2-18:1, 3-18:0), ER membrane (EC 2.3.1.20, 2.3.1.22, 2.3.1.26), encoded by Q59Z52 or Q59SS8. PMID 22345606.
- stearoyl-CoA + diglyceride (1-18:1, 2-16:1) => CoA + triglyceride (1-18:1, 2-16:1, 3-18:0) in the erm. diacylglycerol acyltransferase (1-18:1, 2-16:1, 3-18:0), ER membrane (EC 2.3.1.20, 2.3.1.22, 2.3.1.26), encoded by Q59Z52 or Q59SS8. PMID 22345606.
- stearoyl-CoA + diglyceride (1-18:1, 2-18:1) => CoA + triglyceride (1-18:1, 2-18:1, 3-18:0) in the erm. diacylglycerol acyltransferase (1-18:1, 2-18:1, 3-18:0), ER membrane (EC 2.3.1.20, 2.3.1.22, 2.3.1.26), encoded by Q59Z52 or Q59SS8. PMID 22345606.
- oleoyl-CoA + diglyceride (1-16:0, 2-16:1) => CoA + triglyceride (1-16:0, 2-16:1, 3-18:1) in the erm. diacylglycerol acyltransferase (1-16:0, 2-16:1, 3-18:1), ER membrane (EC 2.3.1.20, 2.3.1.22, 2.3.1.26), encoded by Q59Z52 or Q59SS8. PMID 22345606.
- oleoyl-CoA + diglyceride (1-16:0, 2-18:1) => CoA + triglyceride (1-16:0, 2-18:1, 3-18:1) in the erm. diacylglycerol acyltransferase (1-16:0, 2-18:1, 3-18:1), ER membrane (EC 2.3.1.20, 2.3.1.22, 2.3.1.26), encoded by Q59Z52 or Q59SS8. PMID 22345606.
- oleoyl-CoA + diglyceride (1-16:1, 2-16:1) => CoA + triglyceride (1-16:1, 2-16:1, 3-18:1) in the erm. diacylglycerol acyltransferase (1-16:1, 2-16:1, 3-18:1), ER membrane (EC 2.3.1.20, 2.3.1.22, 2.3.1.26), encoded by Q59Z52 or Q59SS8. PMID 22345606.
- oleoyl-CoA + diglyceride (1-16:1, 2-18:1) => CoA + triglyceride (1-16:1, 2-18:1, 3-18:1) in the erm. diacylglycerol acyltransferase (1-16:1, 2-18:1, 3-18:1), ER membrane (EC 2.3.1.20, 2.3.1.22, 2.3.1.26), encoded by Q59Z52 or Q59SS8. PMID 22345606.
- oleoyl-CoA + diglyceride (1-18:0, 2-16:1) => CoA + triglyceride (1-18:0, 2-16:1, 3-18:1) in the erm. diacylglycerol acyltransferase (1-18:0, 2-16:1, 3-18:1), ER membrane (EC 2.3.1.20, 2.3.1.22, 2.3.1.26), encoded by Q59Z52 or Q59SS8. PMID 22345606.
- oleoyl-CoA + diglyceride (1-18:0, 2-18:1) => CoA + triglyceride (1-18:0, 2-18:1, 3-18:1) in the erm. diacylglycerol acyltransferase (1-18:0, 2-18:1, 3-18:1), ER membrane (EC 2.3.1.20, 2.3.1.22, 2.3.1.26), encoded by Q59Z52 or Q59SS8. PMID 22345606.
- oleoyl-CoA + diglyceride (1-18:1, 2-16:1) => CoA + triglyceride (1-18:1, 2-16:1, 3-18:1) in the erm. diacylglycerol acyltransferase (1-18:1, 2-16:1, 3-18:1), ER membrane (EC 2.3.1.20, 2.3.1.22, 2.3.1.26), encoded by Q59Z52 or Q59SS8. PMID 22345606.
- oleoyl-CoA + diglyceride (1-18:1, 2-18:1) => CoA + triglyceride (1-18:1, 2-18:1, 3-18:1) in the erm. diacylglycerol acyltransferase (1-18:1, 2-18:1, 3-18:1), ER membrane (EC 2.3.1.20, 2.3.1.22, 2.3.1.26), encoded by Q59Z52 or Q59SS8. PMID 22345606.
- H2O + 1-acyl-sn-glycerol 3-phosphate (16:0) => 2 H+ + phosphate + 1-monoglyceride (16:0) in the cytosol. lysoPA phosphatase (16:0), cytoplasm, encoded by Q5AK98. PMID 22345606. model.S(601,1914) curated (PR #222)
- H2O + 1-acyl-sn-glycerol 3-phosphate (16:1) => 2 H+ + phosphate + 1-monoglyceride (16:1) in the cytosol. lysoPA phosphatase (16:1), cytoplasm, encoded by Q5AK98. PMID 22345606. model.S(601,1915) curated (PR #222)
- H2O + 1-acyl-sn-glycerol 3-phosphate (18:0) => 2 H+ + phosphate + 1-monoglyceride (18:0) in the cytosol. lysoPA phosphatase (18:0), cytoplasm, encoded by Q5AK98. PMID 22345606. model.S(601,1916) curated (PR #222)
- H2O + 1-acyl-sn-glycerol 3-phosphate (18:1) => 2 H+ + phosphate + 1-monoglyceride (18:1) in the cytosol. lysoPA phosphatase (18:1), cytoplasm, encoded by Q5AK98. PMID 22345606. model.S(601,1917) curated (PR #222)
- H2O + 1-acyl-sn-glycerol 3-phosphate (16:0) => phosphate + 2 H+ + 1-monoglyceride (16:0) in the vm. lysoPA phosphatase (16:0), vacuolar membrane (EC 3.1.3.4, 3.1.3.81), encoded by Q59TT9 or Q59W68 or Q5AH74 or A0A1D8PPA6. PMID 22345606. model.S(1658,1918) curated (PR #222)
- H2O + 1-acyl-sn-glycerol 3-phosphate (16:1) => phosphate + 2 H+ + 1-monoglyceride (16:1) in the vm. lysoPA phosphatase (16:1), vacuolar membrane (EC 3.1.3.4, 3.1.3.81), encoded by Q59TT9 or Q59W68 or Q5AH74 or A0A1D8PPA6. PMID 22345606. model.S(1658,1919) curated (PR #222)
- H2O + 1-acyl-sn-glycerol 3-phosphate (18:0) => phosphate + 2 H+ + 1-monoglyceride (18:0) in the vm. lysoPA phosphatase (18:0), vacuolar membrane (EC 3.1.3.4, 3.1.3.81), encoded by Q59TT9 or Q59W68 or Q5AH74 or A0A1D8PPA6. PMID 22345606. model.S(1658,1920) curated (PR #222)
- H2O + 1-acyl-sn-glycerol 3-phosphate (18:1) => phosphate + 2 H+ + 1-monoglyceride (18:1) in the vm. lysoPA phosphatase (18:1), vacuolar membrane (EC 3.1.3.4, 3.1.3.81), encoded by Q59TT9 or Q59W68 or Q5AH74 or A0A1D8PPA6. PMID 22345606. model.S(1658,1921) curated (PR #222)
- H2O + 1-acyl-sn-glycerol 3-phosphate (16:0) => phosphate + 2 H+ + 1-monoglyceride (16:0) in the gm. lysoPA phosphatase (16:0), Golgi membrane (EC 3.1.3.-, 3.1.3.4), encoded by Q59TT9 or Q59W68. PMID 22345606. model.S(1640,1922) curated (PR #222)
- H2O + 1-acyl-sn-glycerol 3-phosphate (16:1) => phosphate + 2 H+ + 1-monoglyceride (16:1) in the gm. lysoPA phosphatase (16:1), Golgi membrane (EC 3.1.3.-, 3.1.3.4), encoded by Q59TT9 or Q59W68. PMID 22345606. model.S(1640,1923) curated (PR #222)
- H2O + 1-acyl-sn-glycerol 3-phosphate (18:0) => phosphate + 2 H+ + 1-monoglyceride (18:0) in the gm. lysoPA phosphatase (18:0), Golgi membrane (EC 3.1.3.-, 3.1.3.4), encoded by Q59TT9 or Q59W68. PMID 22345606. model.S(1640,1924) curated (PR #222)
- H2O + 1-acyl-sn-glycerol 3-phosphate (18:1) => phosphate + 2 H+ + 1-monoglyceride (18:1) in the gm. lysoPA phosphatase (18:1), Golgi membrane (EC 3.1.3.-, 3.1.3.4), encoded by Q59TT9 or Q59W68. PMID 22345606. model.S(1640,1925) curated (PR #222)
- H2O + diglyceride (1-16:0, 2-18:1) => H+ + 1-monoglyceride (16:0) + oleate in the mitochondrion. DAG lipase (1-16:0, 2-18:1), mitochondrion (EC 3.1.1.3), encoded by Q5AI09. PMID 22345606.
- H2O + diglyceride (1-16:1, 2-18:1) => H+ + oleate + 1-monoglyceride (16:1) in the mitochondrion. DAG lipase (1-16:1, 2-18:1), mitochondrion (EC 3.1.1.3), encoded by Q5AI09. PMID 22345606.
- H2O + diglyceride (1-18:0, 2-18:1) => H+ + oleate + 1-monoglyceride (18:0) in the mitochondrion. DAG lipase (1-18:0, 2-18:1), mitochondrion (EC 3.1.1.3), encoded by Q5AI09. PMID 22345606.
- H2O + diglyceride (1-18:1, 2-18:1) => H+ + oleate + 1-monoglyceride (18:1) in the mitochondrion. DAG lipase (1-18:1, 2-18:1), mitochondrion (EC 3.1.1.3), encoded by Q5AI09. PMID 22345606.
- H2O + phosphatidylcholine (1-16:0, 2-16:1) => H+ + palmitoleate + 1-acylglycerophosphocholine (16:0) in the lp. PC phospholipase A2 (1-16:0, 2-16:1), lipid particle (EC 3.1.1.3), encoded by A0A1D8PIX8. PMID 22345606.
- H2O + phosphatidylcholine (1-16:1, 2-16:1) => H+ + palmitoleate + 1-acylglycerophosphocholine (16:1) in the lp. PC phospholipase A2 (1-16:1, 2-16:1), lipid particle (EC 3.1.1.3), encoded by A0A1D8PIX8. PMID 22345606.
- H2O + phosphatidylcholine (1-18:0, 2-16:1) => H+ + palmitoleate + 1-acylglycerophosphocholine (18:0) in the lp. PC phospholipase A2 (1-18:0, 2-16:1), lipid particle (EC 3.1.1.3), encoded by A0A1D8PIX8. PMID 22345606.
- H2O + phosphatidylcholine (1-18:1, 2-16:1) => H+ + palmitoleate + 1-acylglycerophosphocholine (18:1) in the lp. PC phospholipase A2 (1-18:1, 2-16:1), lipid particle (EC 3.1.1.3), encoded by A0A1D8PIX8. PMID 22345606.
- H2O + phosphatidylcholine (1-16:0, 2-18:1) => H+ + oleate + 1-acylglycerophosphocholine (16:0) in the lp. PC phospholipase A2 (1-16:0, 2-18:1), lipid particle (EC 3.1.1.3), encoded by A0A1D8PIX8. PMID 22345606.
- H2O + phosphatidylcholine (1-16:1, 2-18:1) => H+ + oleate + 1-acylglycerophosphocholine (16:1) in the lp. PC phospholipase A2 (1-16:1, 2-18:1), lipid particle (EC 3.1.1.3), encoded by A0A1D8PIX8. PMID 22345606.
- H2O + phosphatidylcholine (1-18:0, 2-18:1) => H+ + oleate + 1-acylglycerophosphocholine (18:0) in the lp. PC phospholipase A2 (1-18:0, 2-18:1), lipid particle (EC 3.1.1.3), encoded by A0A1D8PIX8. PMID 22345606.
- H2O + phosphatidylcholine (1-18:1, 2-18:1) => H+ + oleate + 1-acylglycerophosphocholine (18:1) in the lp. PC phospholipase A2 (1-18:1, 2-18:1), lipid particle (EC 3.1.1.3), encoded by A0A1D8PIX8. PMID 22345606.
- H2O + phosphatidylethanolamine (1-16:0, 2-16:1) => H+ + palmitoleate + 1-acylglycerophosphoethanolamine (16:0) in the lp. PE phospholipase A2 (1-16:0, 2-16:1), lipid particle (EC 3.1.1.3), encoded by A0A1D8PIX8. PMID 22345606.
- oleoyl-CoA + 1-acylglycerophosphoethanolamine (16:0) => CoA + phosphatidylethanolamine (1-16:0, 2-18:1) in the lp. lysoPE (1-16:0) oleoyl-CoA acyltransferase, lipid particle (EC 3.1.1.3), encoded by A0A1D8PL60. PMID 20016004.
- H2O + phosphatidylethanolamine (1-16:0, 2-18:1) => H+ + oleate + 1-acylglycerophosphoethanolamine (16:0) in the lp. PE phospholipase A2 (1-16:0, 2-18:1), lipid particle (EC 3.1.1.3), encoded by A0A1D8PIX8. PMID 22345606.
- H2O + phosphatidylethanolamine (1-16:1, 2-16:1) => H+ + palmitoleate + 1-acylglycerophosphoethanolamine (16:1) in the lp. PE phospholipase A2 (1-16:1, 2-16:1), lipid particle (EC 3.1.1.3), encoded by A0A1D8PIX8. PMID 22345606.
- oleoyl-CoA + 1-acylglycerophosphoethanolamine (16:1) => CoA + phosphatidylethanolamine (1-16:1, 2-18:1) in the lp. lysoPE (1-16:1) oleoyl-CoA acyltransferase, lipid particle (EC 3.1.1.3), encoded by A0A1D8PL60. PMID 20016004.
- H2O + phosphatidylethanolamine (1-16:1, 2-18:1) => H+ + oleate + 1-acylglycerophosphoethanolamine (16:1) in the lp. PE phospholipase A2 (1-16:1, 2-18:1), lipid particle (EC 3.1.1.3), encoded by A0A1D8PIX8. PMID 22345606.
- H2O + phosphatidylethanolamine (1-18:0, 2-16:1) => H+ + palmitoleate + 1-acylglycerophosphoethanolamine (18:0) in the lp. PE phospholipase A2 (1-18:0, 2-16:1), lipid particle (EC 3.1.1.3), encoded by A0A1D8PIX8. PMID 22345606.
- oleoyl-CoA + 1-acylglycerophosphoethanolamine (18:0) => CoA + phosphatidylethanolamine (1-18:0, 2-18:1) in the lp. lysoPE (1-18:0) oleoyl-CoA acyltransferase, lipid particle (EC 3.1.1.3), encoded by A0A1D8PL60. PMID 20016004.
- H2O + phosphatidylethanolamine (1-18:0, 2-18:1) => H+ + oleate + 1-acylglycerophosphoethanolamine (18:0) in the lp. PE phospholipase A2 (1-18:0, 2-18:1), lipid particle (EC 3.1.1.3), encoded by A0A1D8PIX8. PMID 22345606.
- H2O + phosphatidylethanolamine (1-18:1, 2-16:1) => H+ + palmitoleate + 1-acylglycerophosphoethanolamine (18:1) in the lp. PE phospholipase A2 (1-18:1, 2-16:1), lipid particle (EC 3.1.1.3), encoded by A0A1D8PIX8. PMID 22345606.
- oleoyl-CoA + 1-acylglycerophosphoethanolamine (18:1) => CoA + phosphatidylethanolamine (1-18:1, 2-18:1) in the lp. lysoPE (1-18:1) oleoyl-CoA acyltransferase, lipid particle (EC 3.1.1.3), encoded by A0A1D8PL60. PMID 20016004.
- H2O + phosphatidylethanolamine (1-18:1, 2-18:1) => H+ + oleate + 1-acylglycerophosphoethanolamine (18:1) in the lp. PE phospholipase A2 (1-18:1, 2-18:1), lipid particle (EC 3.1.1.3), encoded by A0A1D8PIX8. PMID 22345606.
- Acyl-CoA + 1-acyl-sn-glycerol 3-phosphate <=> CoA + 1,2-diacyl-sn-glycerol 3-phosphate in the er. acyl-CoA:sn-glycerol-3-phosphate 1-O-acyltransferase (EC 2.3.1.51), encoded by A0A1D8PD80 or A0A1D8PIA5 or A0A1D8PRJ0 or A0A1D8PJM5 or A0A1D8PHY7 or Q5ADY2 or A0A1D8PJC7. added after new annotation (PR #142)
- D-glyceraldehyde + H2O + NAD <=> 2 H+ + NADH + D-Glycerate in the cytosol. D-Glyceraldehyde:NAD+ oxidoreductase (EC 1.2.1.3), encoded by Q5AH20 or A0A1D8PC76. added after new annotation (PR #142)
- H2O + glycerol 2-phosphate(2-) => glycerol + phosphate in the cytosol. Glycerol-2-phosphate phosphohydrolase (EC 3.1.3.19), no gene assigned. added after the Biolog update (PR #149); rhea:13105;glycerol 2-phosphate(2-)_P Source
- H2O + glycerol 1-phosphate => glycerol + phosphate in the cytosol. glycerol-1-phosphate phosphohydrolase, encoded by Q5A7M9. added after the Biolog update (PR #149); glycerol 1-phosphate_P Source

Subsystem: Glycerolipid metabolism